Cardiolipin Biosynthesis CL(12:0/14:0/16:1(11Z)/22:0) (SMP0005422, PW006220)

Organism: Saccharomyces cerevisiae
Category: Metabolite Pathway / Metabolic

Summary
The biosynthesis of cardiolipin (CL) begins in the endoplasmic reticulum. Glycerone phosphate interacts with an NADPH resulting in the release of NADP and glycerol 3-phosphate. Glycerol 3-phosphate reacts with glycerol-3-phosphate O-acyltransferase resulting in the release of 1-acyl-sn-glycerol 3-phosphate (lysophosphatidic acid or LysoPA). The resulting compound reacts with an acyl-CoA via lysophosphatidate acyltransferase, resulting in the release of a phosphatidic acid (PA or 1,2-diacyl-sn-glycerol 3-phosphate). Phosphatidic acid is transported to the mitochondrial outer membrane. Once in, it gets transported into the mitochondrial inner membrane. The phosphatidic acid reacts with cytidine triphosphate through a phosphatidate cytidyltransferase resulting in the release of a CDP-diacylglycerol (CDP-DG). The resulting compound reacts with a glycerol 3-phosphate through a CDP-diacylglycerol-glycerol-3-phosphate 3-phosphatidyltransferase resulting in the release of cytidine monophosphate and phosphatidylglycerophosphate (PGP). PGP reacts with phosphatidylglycerophosphatase GEP4 resulting in the release of phosphatidylglycerol (PG). PG reacts with a CDP-DG through a cardiolipin synthase resulting in the release of CL and cytidine monophosphate. Cardiolipin remodelling begins with the removal of an acyl chain to form 1-monolysocardiolipin (1-MLCL) via the lipase Cld1p. This is followed by the enzyme Taz1p transferring an acyl chain from a phospholipid (e.g. phosphatidylcholine) to reform cardiolipin.

Reactions
1. Hydrogen Ion + Glycerone phosphate + NADPH => NADP + Glycerol 3-phosphate
2. (2E)-Hexadecenoyl-CoA + Glycerol 3-phosphate => Coenzyme A + 1-palmitoylglycerol 3-phosphate; catalyst: Glycerol-3-phosphate O-acyltransferase (GPT2, SCT1)
3. Palmityl-CoA + 1-palmitoylglycerol 3-phosphate => Coenzyme A + PA(12:0/14:0); catalyst: oleoyl-CoA: lysophosphatidate acyltransferase (LOA1, ALE1, TGL4, SLC1, TGL5)
4. Transport: PA(12:0/14:0) [Mitochondrial Outer Membrane] => PA(12:0/14:0) [Inner Membrane]; transporter: Ups1/Mdm35p heterodimer (UPS1, MDM35)
5. Transport: PA(12:0/14:0) [Endoplasmic Reticulum] => PA(12:0/14:0) [Mitochondrial Outer Membrane]; transporter: ERMES COMPLEX (MMM1, MDM12, MDM10, MDM34)
6. Cytidine triphosphate + Hydrogen Ion + PA(12:0/14:0) => CDP-DG(12:0/14:0) + Pyrophosphate; catalyst: Phosphatidate cytidylyltransferase (CDS1, TAM41); EC 2.7.7.41
7. CDP-DG(12:0/14:0) + Glycerol 3-phosphate => Cytidine monophosphate + PGP(16:0/16:0) + Hydrogen Ion; catalyst: CDP-diacylglycerol--glycerol-3-phosphate 3-phosphatidyltransferase (PGS1); EC 2.7.8.5
8. Water + PGP(16:0/16:0) => PG(16:0/16:0) + Phosphate; catalyst: Phosphatidylglycerophosphatase GEP4, mitochondrial (GEP4); EC 3.1.3.27
9. PG(16:0/16:0) + CDP-DG(16:1(11Z)/22:0) => Cytidine monophosphate + Hydrogen Ion + CL(12:0/14:0/16:1(11Z)/22:0); catalyst: Cardiolipin synthase (CMP-forming) (CRD1); EC 2.7.8.41
10. CL(12:0/14:0/16:1(11Z)/22:0) => CL(12:0/14:0/16:1(11Z)/22:0) (the change is not specified)
11. CL(12:0/14:0/16:1(11Z)/22:0) => 1-MLCL(0:0/16:0/16:0/16:0); catalyst: lipase Cldp1 (CENPK1137D_3078)
12. 1-MLCL(0:0/16:0/16:0/16:0) => 2-MLCL(16:0/16:0/16:0/0:0)
13. 2-MLCL(16:0/16:0/16:0/0:0) => 2-MLCL(16:0/16:0/16:0/0:0) (the change is not specified)
14. 2-MLCL(16:0/16:0/16:0/0:0) => CL(12:0/14:0/16:1(11Z)/22:0); catalyst: transacylase Taz1p (CENPK1137D_1833)

Proteins
Glycerol-3-phosphate O-acyltransferase 2 (GPT2, P36148); Glycerol-3-phosphate O-acyltransferase 1 (SCT1, P32784); acyl-CoA:lyso-phospholipid acyltransferase (ALE1, Q08548); Probable 1-acyl-sn-glycerol-3-phosphate acyltransferase (SLC1, P33333); Lipase 4 (TGL4, P36165); Lysophosphatidic acid:oleoyl-CoA acyltransferase 1 (LOA1, Q06508); Lipase 5 (TGL5, Q12043); CDP-diacylglycerol--glycerol-3-phosphate 3-phosphatidyltransferase (PGS1, P25578); Phosphatidate cytidylyltransferase, mitochondrial (TAM41, P53230); Phosphatidylglycerophosphatase GEP4, mitochondrial (GEP4, P38812); Protein UPS1, mitochondrial (UPS1, Q05776); Mitochondrial distribution and morphology protein 34 (MDM34, P53083); Phosphatidate cytidylyltransferase (CDS1, P38221); Mitochondrial distribution and morphology protein 35 (MDM35, O60200); Maintenance of mitochondrial morphology protein 1 (MMM1, P41800); Mitochondrial distribution and morphology protein 10 (MDM10, P18409); Mitochondrial distribution and morphology protein 12 (MDM12, Q92328); Cardiolipin synthase (CMP-forming) (CRD1, Q07560); lipase Cldp1 (CENPK1137D_3078, N1P9W4); transacylase Taz1p (CENPK1137D_1833, N1NWI7)

Metabolites
(2E)-Hexadecenoyl-CoA; 1-MLCL(0:0/16:0/16:0/16:0); 1-palmitoylglycerol 3-phosphate; 2-MLCL(16:0/16:0/16:0/0:0); CDP-DG(12:0/14:0); CDP-DG(16:1(11Z)/22:0); CL(12:0/14:0/16:1(11Z)/22:0); Coenzyme A; Cytidine monophosphate; Cytidine triphosphate; Glycerol 3-phosphate; Glycerone phosphate; Hydrogen Ion; NADP; NADPH; PA(12:0/14:0); PG(16:0/16:0); PGP(16:0/16:0); Palmityl-CoA; Phosphate; Pyrophosphate; Water

References
PMID 8196651, PMID 7961476, PMID 15210723, PMID 7476212, PMID 8789261, PMID 9169874, PMID 11544256, PMID 8196765, PMID 24374639, PMID 7608137, PMID 1332308, PMID 8972579, PMID 8203164